Zeatin biosynthesis in Alicycliphilus denitrificans (strain JCM 14587 / BC)
Subsystem of Path2Models BMID000000140473, a genome-scale metabolic model of Alicycliphilus denitrificans (strain JCM 14587 / BC). It holds 1 reaction and 1 gene.
The model assigns no subsystems; reactions are grouped by the KEGG pathway of their KEGG reaction, so a group may be only a fragment of its pathway. Arrows are two-way because the pipeline did not curate directions.

1. delta2-isopentenyl-diphosphate:tRNA isopentenyltransferase, EC 2.5.1.75, 2.5.1.8
   Dimethylallyl diphosphate + polynucleotide ⇌ diphosphate(3-) + tRNA containing 6-isopentenyladenosine  (intracellular)
   Genes: Alide_1355